A KEGG organism pathway
Organism: Acidithiobacillus ferrooxidans ATCC 23270 (Prokaryotes > Bacteria > other Pseudomonadota > Acidithiobacillus)
The steps and any description are KEGG's general ones. This genome's genes are matched to them by orthology.

[Reaction sequence 1]
Step 1: alpha-D-Glucose => alpha-D-Glucose 6-phosphate. ATP + alpha-D-Glucose <=> ADP + alpha-D-Glucose 6-phosphate (R01786, EC 2.7.1.2). Catalysed by glucokinase: AFE_2841.
Step 2: alpha-D-Glucose 6-phosphate <=> D-Fructose 6-phosphate (R13199, EC 5.3.1.9). Catalysed by glucose-6-phosphate isomerase: pgi (AFE_2924).
Step 3: D-Fructose 6-phosphate => D-Fructose 1,6-bisphosphate. ATP + D-Fructose 6-phosphate <=> ADP + D-Fructose 1,6-bisphosphate (R00756, EC 2.7.1.11). Catalysed by 6-phosphofructokinase 2: AFE_1807.
Step 4: D-Fructose 1,6-bisphosphate <=> Glycerone phosphate + D-Glyceraldehyde 3-phosphate (R01068, EC 4.1.2.13). Catalysed by fructose-bisphosphate aldolase, class II: AFE_1676, fba (AFE_3248); fructose-bisphosphate aldolase / 6-deoxy-5-ketofructose 1-phosphate synthase: AFE_1802.
Step 5: Glycerone phosphate <=> D-Glyceraldehyde 3-phosphate. D-Glyceraldehyde 3-phosphate <=> Glycerone phosphate (R01015, EC 5.3.1.1). Catalysed by triosephosphate isomerase (TIM): tpiA (AFE_2633).
Step 6: D-Glyceraldehyde 3-phosphate <=> 3-Phospho-D-glyceroyl phosphate. D-Glyceraldehyde 3-phosphate + Orthophosphate + NAD+ <=> 3-Phospho-D-glyceroyl phosphate + NADH + H+ (R01061, EC 1.2.1.12). Catalysed by glyceraldehyde 3-phosphate dehydrogenase (phosphorylating): gap (AFE_3251).
Step 7: 3-Phospho-D-glyceroyl phosphate <=> 3-Phospho-D-glycerate. ATP + 3-Phospho-D-glycerate <=> ADP + 3-Phospho-D-glyceroyl phosphate (R01512, EC 2.7.2.3). Catalysed by phosphoglycerate kinase: pgk (AFE_3250).
Step 8: 3-Phospho-D-glycerate <=> 2-Phospho-D-glycerate. 2-Phospho-D-glycerate <=> 3-Phospho-D-glycerate (R01518, EC 5.4.2.12). Catalysed by 2,3-bisphosphoglycerate-independent phosphoglycerate mutase: gpmI-2 (AFE_0526), gpmI-1 (AFE_1815).
Step 9: 2-Phospho-D-glycerate <=> Phosphoenolpyruvate. 2-Phospho-D-glycerate <=> Phosphoenolpyruvate + H2O (R00658, EC 4.2.1.11). Catalysed by enolase 1/2/3: eno (AFE_0849).
Step 10: Phosphoenolpyruvate => Pyruvate. ATP + Pyruvate <=> ADP + Phosphoenolpyruvate (R00200, EC 2.7.1.40). Catalysed by pyruvate kinase: AFE_0749, pyk (AFE_1801), pykA (AFE_3249).

[Reaction sequence 2]
Step 1: Pyruvate + Thiamin diphosphate => 2-(alpha-Hydroxyethyl)thiamine diphosphate. Pyruvate + Thiamin diphosphate <=> 2-(alpha-Hydroxyethyl)thiamine diphosphate + CO2 (R00014, EC 1.2.4.1). Catalysed by pyruvate dehydrogenase E1 component subunit alpha: AFE_1813, pdhA (AFE_3070); pyruvate dehydrogenase E1 component subunit beta: AFE_1812, pdhB (AFE_3069).
Step 2: 2-(alpha-Hydroxyethyl)thiamine diphosphate + Enzyme N6-(lipoyl)lysine <=> [Dihydrolipoyllysine-residue acetyltransferase] S-acetyldihydrolipoyllysine + Thiamin diphosphate (R03270, EC 1.2.4.1). Catalysed by pyruvate dehydrogenase E1 component subunit alpha: AFE_1813, pdhA; pyruvate dehydrogenase E1 component subunit beta: AFE_1812, pdhB.
Step 3: [Dihydrolipoyllysine-residue acetyltransferase] S-acetyldihydrolipoyllysine <=> Acetyl-CoA + Enzyme N6-(dihydrolipoyl)lysine. Acetyl-CoA + Enzyme N6-(dihydrolipoyl)lysine <=> CoA + [Dihydrolipoyllysine-residue acetyltransferase] S-acetyldihydrolipoyllysine (R02569, EC 2.3.1.12). Catalysed by pyruvate dehydrogenase E2 component (dihydrolipoyllysine-residue acetyltransferase): AFE_1811.
Alternative to steps 1-3: Pyruvate => Acetyl-CoA. Pyruvate + CoA + NAD+ <=> Acetyl-CoA + CO2 + NADH + H+ (R00209, EC 1.2.1.104). Catalysed by pyruvate dehydrogenase E1 component subunit alpha: AFE_1813, pdhA; pyruvate dehydrogenase E1 component subunit beta: AFE_1812, pdhB; dihydrolipoyl dehydrogenase: AFE_0958, AFE_1893, pdhC (AFE_3068); pyruvate dehydrogenase E2 component (dihydrolipoyllysine-residue acetyltransferase): AFE_1811.
Step 4: Enzyme N6-(dihydrolipoyl)lysine <=> Enzyme N6-(lipoyl)lysine. Enzyme N6-(dihydrolipoyl)lysine + NAD+ <=> Enzyme N6-(lipoyl)lysine + NADH + H+ (R07618, EC 1.8.1.4). Catalysed by dihydrolipoyl dehydrogenase: AFE_0958, AFE_1893, pdhC.

[Further reactions]
D-Fructose 1,6-bisphosphate => D-Fructose 6-phosphate. D-Fructose 1,6-bisphosphate + H2O <=> D-Fructose 6-phosphate + Orthophosphate (R00762, EC 3.1.3.11). Catalysed by fructose-1,6-bisphosphatase II: glpX (AFE_3253); fructose-1,6-bisphosphatase I: fbp (AFE_0189).
beta-D-Glucose => beta-D-Glucose 6-phosphate. ATP + beta-D-Glucose <=> ADP + beta-D-Glucose 6-phosphate (R01600, EC 2.7.1.2). Catalysed by glucokinase: AFE_2841.
alpha-D-Glucose 6-phosphate <=> beta-D-Glucose 6-phosphate (R02739, EC 5.3.1.9). Catalysed by glucose-6-phosphate isomerase: pgi.
alpha-D-Glucose 6-phosphate <=> beta-D-Fructose 6-phosphate (R02740, EC 5.3.1.9). Catalysed by glucose-6-phosphate isomerase: pgi.
Pyruvate <=> Phosphoenolpyruvate. ATP + Pyruvate + H2O <=> AMP + Phosphoenolpyruvate + Orthophosphate (R00199, EC 2.7.9.2). Catalysed by pyruvate, water dikinase: ppsA (AFE_1816).
Acetate => Acetyl-CoA. ATP + Acetate + CoA <=> AMP + Diphosphate + Acetyl-CoA (R00235, EC 6.2.1.1). Catalysed by acetyl-CoA synthetase: acs (AFE_1969).
Acetaldehyde <=> Acetate. Acetaldehyde + NADP+ + H2O <=> Acetate + NADPH + H+ (R00711, EC 1.2.1.-). Catalysed by aldehyde dehydrogenase: AFE_1742, AFE_2131.
Ethanol <=> Acetaldehyde. Ethanol + NADP+ <=> Acetaldehyde + NADPH + H+ (R00746, EC 1.1.1.2). Catalysed by alcohol dehydrogenase (NADP+): AFE_0846.
Ethanol <=> Acetaldehyde. Ethanol + NAD+ <=> Acetaldehyde + NADH + H+ (R00754, EC 1.1.1.1). Catalysed by S-(hydroxymethyl)glutathione dehydrogenase / alcohol dehydrogenase: AFE_0697; alcohol dehydrogenase, propanol-preferring: AFE_2088.
D-Glucose 1-phosphate <=> alpha-D-Glucose 6-phosphate (R00959, EC 5.4.2.2). Catalysed by phosphoglucomutase: AFE_2324.

The pathway described above: Glycolysis / Gluconeogenesis - Acidithiobacillus ferrooxidans ATCC 23270
KEGG pathway afr00010
Class: Metabolism > Carbohydrate metabolism

[Modules complete in this genome]
Glycolysis, core module involving three-carbon compounds (M00002)
Glycolysis (Embden-Meyerhof pathway), glucose => pyruvate (M00001)
Pyruvate oxidation, pyruvate => acetyl-CoA (M00307)
